Path2Models BMID000000142222: Caprolactam degradation
Organism: Solitalea canadensis (strain ATCC 29591 / DSM 3403 / NBRC 15130 / NCIMB 12057 / USAM 9D)
1 reaction and 1 gene.
The model assigns no subsystems; reactions are grouped by the KEGG pathway of their KEGG reaction, so a group may be only a fragment of its pathway. Arrows are two-way because the pipeline did not curate directions.

1. (S)-3-hydroxyacyl-CoA:NAD+ oxidoreductase (MNXR60328_i), EC 1.1.1.157, 1.1.1.35
   H(+) + NADH(2-) + 3-oxoadipyl-CoA(5-) ⇌ 3-hydroxyadipyl-CoA + NAD(+)  (intracellular)
   Genes: Solca_1376